1703345.0 (lanl/friendlyNets): superpathway of chorismate metabolism
Organism: Niastella vici
4 reactions and 2 genes.
The model file names no subsystems; reactions are grouped by the subsystem or pathway that their identifiers have in BiGG, VMH, KEGG or MetaCyc, so a group may be only a fragment of its pathway.

- H2O + GTP => Formate + H+ + 7,8-Dihydroneopterin 3'-triphosphate in the cytosol. GTP 7,8-8,9-dihydrolase (EC 3.5.4.16), encoded by WP_245843586.1.
- 1-4-Dihydroxy-2-naphthoate + Farnesylfarnesylgeraniol => CO2 + PPi + 2-Demethylmenaquinol 8 in the cytosol. 1,4-dihydroxy-2-naphthoate octaprenyltransferase (EC 2.5.1.74), no gene assigned.
- S-Adenosyl-L-methionine + 2-Demethylmenaquinol 8 <=> S-Adenosyl-homocysteine + H+ + Menaquinol 8 in the cytosol. S-adenosylmethione:2-demthylmenaquinole methyltransferase (menaquinone 8) (EC 2.1.1.163), encoded by WP_081146546.1.
- S-Adenosyl-L-methionine + 2-Octaprenyl-3-methyl-5-hydroxy-6-methoxy-1,4-benzoquinone => S-Adenosyl-homocysteine + H+ + Ubiquinol-8 in the cytosol. 5-demethylubiquinone-8 methyltransferase (EC 2.1.1.64), no gene assigned.

Genes: WP_245843586.1, WP_081146546.1